One subsystem of AGORA2 Escherichia coli FDA505, a genome-scale metabolic model of Escherichia coli FDA505, version 2.01: 8 reactions and 9 genes.

reaction | equation | compartment | EC | gene rule | PMID
CMP-N-acetylneuraminate:alpha-N-acetylneuraminyl-2,3-beta-D-galactoside alpha-2,8-N-acetylneuraminyltransferase | CMP-N-acetyl-beta-neuraminate(2-) + alpha-N-acetylneuraminosyl-(2->3)-beta-D-galactosyl-(1->4)-beta-D-glucosylceramide(1-) ⇌ CMP + GD3 + H+ | cytosol | - | ECFDA505_RS22350 or WP_000347215.1 | -
CMP-N-acetylneuraminate:alpha-N-acetylneuraminyl-2,3-beta-D-galactoside alpha-2,8-N-acetylneuraminyltransferase | alpha-N-Acetylneuraminyl-2,3-beta-D-galactosyl-R + CMP-N-acetyl-beta-neuraminate(2-) ⇌ alpha-N-Acetylneuraminyl-2,8-alpha-N-acetylneuraminyl-2,3-beta-D- galactosyl-R + CMP + H+ | cytosol | - | WP_000347215.1 or ECFDA505_RS22350 | -
Acylneuraminyl hydrolase | N-acetylneuraminate + GT1b ⇌ GQ1 + H2O | cytosol | - | WP_000871478.1 | -
Acylneuraminyl hydrolase | N-acetylneuraminate + D-galactosyl-N-acylsphingosine + H+ ⇌ N-Acetylneuraminyl-Galactosylceramide + H2O | cytosol | - | WP_000871478.1 | -
beta-L-galactose-1-phosphate phosphohydrolase | D-galactopyranose 1-phosphate + H2O ⇌ L-Galactose + phosphate | cytosol | - | WP_001302045.1 | -
Dolichyl-beta-D-mannosyl-phosphate dolichylphosphohydrolase | Dolichyl phosphate D-mannose, human liver homolog + 10 H2O ⇌ dolichyl phosphate(2-) + 10 H+ + 10 D-Mannose | cytosol | - | WP_001302384.1 | -
D-Galactosyl-N-acetyl-D-galactosaminyl-(N-acetylneuraminyl)-D- galactosyl-D-glucosylceramide galactohydrolase | ganglioside GM1 + H2O ⇌ N-Acetyl-D-galactosaminyl-1,4-beta-N-acetylneuraminyl-2,3-alpha-D- galactosyl-1,4-beta-D-glucosylceramide + D-Galactose | cytosol | - | WP_000177948.1 or ECFDA505_RS22735 | -
UDP-alpha-D-galactose:D-galactosyl-(1->4)-beta-D-glucosyl-R 3-beta-galactosyltransferase | D-Galactosyl-1,4-beta-D-glucosyl-R + UDP-D-galactose(2-) ⇌ D-Galactosyl-1,3-beta-D-galactosyl-1,4-beta-D-glucosyl-R + H+ + UDP | cytosol | - | ECFDA505_RS23685 or WP_000139661.1 | -

Subsystem: N-glycan degradation